AGORA2 Lactococcus lactis subsp cremoris A76: Butanoate metabolism
Organism: Lactococcus lactis subsp cremoris A76
3 reactions and 8 genes.
Reactions are grouped by the subsystem they have in other AGORA2 strains.

1. acetolactate decarboxylase, EC 4.1.1.5
   (S)-2-Acetolactate + H+ → (R)-Acetoin + CO2  (cytoplasm)
   Genes: LLH_RS05795 or LLH_RS06285

2. acetoin dehydrogenase complex, EC 2.3.1.190
   (R)-Acetoin + CoA + NAD+ ⇌ Acetaldehyde + Acetyl-CoA + H+ + NADH  (cytoplasm)
   Genes: LLH_RS00240 and LLH_RS00245 and LLH_RS00255 and LLH_RS00250

3. R R butanediol dehydrogenase, EC 1.1.1.4
   R R 2 3 Butanediol + NAD+ ⇌ (R)-Acetoin + H+ + NADH  (cytoplasm)
   Genes: LLH_RS01865 or LLH_RS07735

Genes: LLH_RS05795, LLH_RS06285, LLH_RS00240, LLH_RS00245, LLH_RS00255, LLH_RS00250, LLH_RS01865, LLH_RS07735